1798542.0 (lanl/friendlyNets): Alanine, aspartate and glutamate metabolism
Organism: Candidatus Kerfeldbacteria bacterium RIFCSPHIGHO2_12_FULL_48_17
9 reactions and 6 genes.
The model file names no subsystems; reactions are grouped by the subsystem or pathway that their identifiers have in BiGG, VMH, KEGG or MetaCyc, so a group may be only a fragment of its pathway.

1. Succinate-semialdehyde:NAD+ oxidoreductase, EC 1.2.1.16, 1.2.1.24
   4-Oxobutanoate + H2O + NAD => NADH + Succinate + 2 H+  (cytosol)
   Genes: OGY84933.1

2. Carbon-dioxide:ammonia ligase (ADP-forming,carbamate-phosphorylating), EC 6.3.4.16, 6.3.4.16-
   H2O + 2 ATP + CO2 + NH3 => Carbamoylphosphate + 2 ADP + Phosphate + 3 H+  (cytosol)
   Genes: OGY83764.1

3. L-glutamine:D-fructose-6-phosphate isomerase (deaminating), EC 2.6.1.16
   L-Glutamine + D-fructose-6-phosphate <=> D-Glucosamine phosphate + L-Glutamate  (cytosol)
   Genes: OGY81635.1

4. L-Glutamate:NAD+ oxidoreductase (deaminating), EC 1.4.1.2, 1.4.1.3, 1.4.1.4
   H2O + NAD + L-Glutamate <=> NH3 + 2-Oxoglutarate + NADH + H+  (cytosol)
   Genes: OGY84097.1

5. L-Glutamate:NADP+ oxidoreductase (deaminating), EC 1.4.1.3, 1.4.1.4
   H2O + NADP + L-Glutamate <=> NADPH + NH3 + 2-Oxoglutarate + H+  (cytosol)
   Genes: OGY84097.1 or OGY84065.1

6. L-Glutamate:NADP+ oxidoreductase (transaminating), EC 1.4.1.13
   NADP + 2 L-Glutamate <=> NADPH + 2-Oxoglutarate + L-Glutamine + H+  (cytosol)
   Genes: OGY84065.1

7. L-glutamine:D-fructose-6-phosphate isomerase (deaminating), EC 2.6.1.16
   L-Glutamine + 6-O-phosphonato-beta-D-fructofuranose => L-Glutamate + D-Glucosamine phosphate  (cytosol)

8. L-Glutamate:ammonia ligase (ADP-forming), EC 6.3.1.2
   ATP + NH3 + L-Glutamate => ADP + Phosphate + L-Glutamine + H+  (cytosol)
   Genes: OGY85360.1

9. L-Aspartate:2-oxoglutarate aminotransferase, EC 2.6.1.1
   L-Glutamate + Oxaloacetate => 2-Oxoglutarate + L-Aspartate  (cytosol)